One subsystem of AGORA2 Blautia nov ERR2230067, a genome-scale metabolic model of Blautia nov ERR2230067, version 2.01: 4 reactions and 10 genes.

1. Glyoxylate Oxidase
   glyoxylate + H2O + NAD+ => 2 H+ + NADH + oxalate(2-)  (cytosol)
   Genes: ERR2230067.contigs.RAST.CDS.1902

2. lacaldehyde reductase (S-propane-1,2-diol forming), EC 1.1.1.77
   H+ + (S)-lactaldehyde + NADH <=> (S)-propane-1,2-diol + NAD+  (cytosol)
   Genes: ERR2230067.contigs.RAST.CDS.1939

3. Phosphoglycolate Phosphatase, EC 3.1.3.18
   2-phosphonatoglycolate(3-) + H2O => glycolate + phosphate  (cytosol)
   Genes: ERR2230067.contigs.RAST.CDS.2329 or ERR2230067.contigs.RAST.CDS.517

4. L(+)-tartrate dehydratase, EC 4.2.1.32
   L-tartrate => H2O + Oxaloacetate  (cytosol)
   Genes: (ERR2230067.contigs.RAST.CDS.908 or ERR2230067.contigs.RAST.CDS.1016 or ERR2230067.contigs.RAST.CDS.46) or (ERR2230067.contigs.RAST.CDS.907 or ERR2230067.contigs.RAST.CDS.1015 or ERR2230067.contigs.RAST.CDS.45)

Genes: ERR2230067.contigs.RAST.CDS.1902, ERR2230067.contigs.RAST.CDS.1939, ERR2230067.contigs.RAST.CDS.2329, ERR2230067.contigs.RAST.CDS.517, ERR2230067.contigs.RAST.CDS.908, ERR2230067.contigs.RAST.CDS.1016, ERR2230067.contigs.RAST.CDS.46, ERR2230067.contigs.RAST.CDS.907, ERR2230067.contigs.RAST.CDS.1015, ERR2230067.contigs.RAST.CDS.45

Subsystem: Glyoxylate and dicarboxylate metabolism